metabolic-reactions (AgileBioFoundry/synelcyc): colanic acid building blocks biosynthesis
Organism: an organism or community that the file does not name
8 reactions.
The model file names no subsystems; reactions are grouped by the subsystem or pathway that their identifiers have in BiGG, VMH, KEGG or MetaCyc, so a group may be only a fragment of its pathway.

1. GDPmannose 4,6-hydro-lyase, EC 4.2.1.47
   GDP-alpha-D-mannose => H2O + GDP-4-dehydro-6-deoxy-alpha-D-mannose  (CCO-CYTOSOL)

2. rxn04865, EC 5.-.-.-
   GDP-4-dehydro-6-deoxy-alpha-D-mannose <=> GDP-4-dehydro-6-L-deoxygalactose  (CCO-CYTOSOL)

3. UTP:alpha-D-glucose-1-phosphate uridylyltransferase, EC 2.7.7.64, 2.7.7.9
   H+ + alpha-D-glucopyranose 1-phosphate + UTP => UDP-alpha-D-glucose + diphosphate  (CCO-CYTOSOL)

4. UDPglucose:NAD+ oxidoreductase, EC 1.1.1.22
   UDP-alpha-D-glucose + H2O + 2 NAD+ => 3 H+ + UDP-alpha-D-glucuronate + 2 NADH  (CCO-CYTOSOL)

5. UDPglucose 4-epimerase, EC 5.1.3.2
   UDP-alpha-D-glucose <=> UDP-alpha-D-galactose  (CCO-CYTOSOL)

6. D-mannose-6-phosphate aldose-ketose-isomerase, EC 5.3.1.8
   D-mannopyranose 6-phosphate <=> beta-D-fructofuranose 6-phosphate  (CCO-CYTOSOL)

7. D-Mannose 6-phosphate 1,6-phosphomutase, EC 5.4.2.8
   D-mannopyranose 6-phosphate => alpha-D-mannose 1-phosphate  (CCO-CYTOSOL)

8. alpha-D-Glucose 1-phosphate 1,6-phosphomutase, EC 5.4.2.2
   alpha-D-glucopyranose 1-phosphate <=> D-glucopyranose 6-phosphate  (CCO-CYTOSOL)